One subsystem of ecoli (jotech/gapseq), a genome-scale metabolic model of an organism or community that the file does not name: 5 reactions and 6 genes.

1. hydrogen-peroxide:hydrogen-peroxide oxidoreductase, EC 1.11.1.6, 1.11.1.21
   2 H2O2 → 2 H2O + O2  (cytosol)
   Genes: NP_418121.1 or NP_418377.1 or YP_025308.1

2. methanol:hydrogen-peroxide oxidoreductase, EC 1.11.1.6, 1.11.1.21
   H2O2 + Methanol → 2 H2O + Formaldehyde  (cytosol)
   Genes: NP_418121.1 or NP_418377.1 or YP_025308.1

3. Hydorogen-peroxide:hydrogen-peroxide oxidoreductase, EC 1.11.1.6, 1.11.1.21
   3 O2 + 2 3-Hydroxyanthranilate → 3 H2O2 + Cinnavalininate  (cytosol)
   Genes: NP_418121.1 or NP_418377.1 or YP_025308.1

4. Hydorogen-peroxide:hydrogen-peroxide oxidoreductase, EC 1.11.1.6, 1.11.1.21
   4 O2 + 2 3-Hydroxyanthranilate → 2 H+ + 2 H2O2 + 2 O2- + Cinnavalininate  (cytosol)
   Genes: NP_418121.1 or NP_418377.1 or YP_025308.1

5. Superoxide:superoxide oxidoreductase, EC 1.15.1.1
   2 H+ + 2 O2- → H2O2 + O2  (cytosol)
   Genes: NP_416163.1 or NP_416173.1 or NP_418344.3

Subsystem: superoxide radicals degradation